One subsystem of Pantoea.dispersa_15_model (LanCong07/maize), a genome-scale metabolic model of Pantoea dispersa: 3 reactions.
The model file names no subsystems; reactions are grouped by the subsystem or pathway that their identifiers have in BiGG, VMH, KEGG or MetaCyc, so a group may be only a fragment of its pathway.

- Allantoin + H2O -> Allantoate + H+ in the cytosol. Allantoinase (EC 3.5.2.5), no gene assigned. Rhea 30819, 30820; MetaNetX MNXR95769.
- ATP + CO2 + Ammonium <-> ADP + Carbamoyl phosphate + 2 H+ in the cytosol. Carbamate kinase (EC 2.7.2.2), no gene assigned. Rhea 10152, 10153; KEGG R00150; MetaNetX MNXR96482.
- H2O + 2 H+ + (-)-Ureidoglycolate -> CO2 + Glyoxylate + 2 Ammonium in the cytosol. Ureidoglycolate hydrolase (EC 3.5.1.116, 3.5.3.19), no gene assigned. Rhea 19809, 19810; KEGG R00469; MetaNetX MNXR105091.

Subsystem: Nitrogen metabolism